AGORA2 Salmonella enterica subsp enterica serovar Montevideo str IA 2010008286: genome-scale metabolic model of Salmonella enterica subsp enterica serovar Montevideo str IA 2010008286 (version 2.01)
AGORA2 reconstructs the metabolism of human-associated microbes: drafts from KBase/ModelSEED refined with the DEMETER pipeline (Heinken et al. 2023, PMID 36658342).

The model has 3056 reactions, 2526 metabolites and 922 genes. Metabolites by compartment: cytosol 1484, extracellular space 521, periplasm 521.

Subsystems (reactions, genes):
- Transport, periplasmatic: 1074, 0
- Exchange/demand reaction: 539, 104
- Glycerophospholipid metabolism: 189, 27
- Drug metabolism: 183, 4
- Fatty acid synthesis: 127, 8
- Nucleotide interconversion: 75, 44
- Glycolysis/gluconeogenesis: 36, 38
- Vitamin B12 metabolism: 36, 29
- Cell wall biosynthesis: 35, 22
- Valine, leucine, and isoleucine metabolism: 33, 32
- Arginine and proline metabolism: 33, 29
- Reactions with no subsystem: 31, 18
- Lipopolysaccharide biosynthesis: 30, 22
- Pentose phosphate pathway: 28, 28
- Ubiquinone and other terpenoid-quinone biosynthesis: 24, 18
- Pyruvate metabolism: 23, 31
- Folate metabolism: 23, 17
- Pyrimidine synthesis: 23, 17
- Citric acid cycle: 22, 32
- Methionine and cysteine metabolism: 20, 22
- Starch and sucrose metabolism: 20, 13
- Peptide metabolism: 18, 7
- Glycine, serine, alanine, and threonine metabolism: 18, 24
- NAD metabolism: 18, 19
- Fructose and mannose metabolism: 18, 18
- Biotin metabolism: 17, 9
- Histidine metabolism: 17, 14
- Pentose and glucuronate interconversions: 16, 17
- Lysine metabolism: 15, 13
- Aminosugar metabolism: 15, 13
- Terpenoid backbone biosynthesis: 15, 9
- Tyrosine metabolism: 14, 15
- Vitamin B6 metabolism: 13, 13
- Purine synthesis: 13, 12
- Thiamine metabolism: 13, 14
- Vitamin B2 metabolism: 13, 14
- CoA synthesis: 12, 11
- Phenylalanine metabolism: 12, 19
- Pyrimidine catabolism: 12, 9
- Propanoate metabolism: 11, 16
- Butanoate metabolism: 10, 10
- Purine catabolism: 10, 11
- Fatty acid oxidation: 10, 7
- Alanine and aspartate metabolism: 10, 15
- Glyoxylate and dicarboxylate metabolism: 10, 16
- Glutamate metabolism: 9, 13
- Tryptophan metabolism: 9, 12
- Heme synthesis: 9, 8
- Galactose metabolism: 9, 9
- Inositol phosphate metabolism: 8, 5
- Glutathione metabolism: 8, 12
- Urea cycle: 7, 10
- Ascorbate and aldarate metabolism: 6, 4
- Sulfur metabolism: 6, 8
- Unassigned: 6, 10
- Others: 5, 6
- Beta-alanine metabolism: 4, 3
- Nucleotide salvage pathway: 4, 4
- Cholesterol metabolism: 4, 3
- Tetrahydrobiopterin metabolism: 3, 2
- Plant polysaccharide degradation: 3, 1
- ROS detoxification: 3, 6
- Biosynthesis of siderophore group nonribosomal peptides: 2, 2
- Nucleotide sugar metabolism: 2, 2
- tRNA Charging: 2, 2
- Nitrogen metabolism: 2, 1
- Carbon fixation pathways in prokaryotes: 1, 2
- Phosphonate and phosphinate metabolism: 1, 1
- Aminobenzoate degradation: 1, 1
- Transport, extracellular: 1, 0
- Miscellaneous: 1, 1
- Squalene and cholesterol synthesis: 1, 1
- Aminophosphonate metabolism: 1, 1
- Oxidative phosphorylation: 1, 1
- Lipoate metabolism: 1, 2
- Selenoamino acid metabolism: 1, 1
- Naphthalene degradation: 1, 1